# Cardiolipin Biosynthesis CL(a-13:0/15:0/i-15:0/i-19:0) (SMP0232195)

Organism: Homo sapiens
Category: Metabolite Pathway / Metabolic

## Reactions among these elements
1. Dihydroxyacetone phosphate + NADH => Glycerol 3-phosphate + NAD; catalysed by Glycerol-3-phosphate dehydrogenase [NAD(+)], cytoplasmic (GPD1)
2. Anteisotridecanoyl-CoA + Glycerol 3-phosphate => Coenzyme A + LysoPA(a-13:0/0:0); catalysed by Glycerol-3-phosphate acyltransferase (GPAM)

## Proteins
Glycerol-3-phosphate dehydrogenase [NAD(+)], cytoplasmic (GPD1, P21695); 1-Acyl-sn-glycerol-3-phosphate acyltransferase epsilon (AGPAT5, Q9NUQ2); Phosphatidate cytidylyltransferase 2 (CDS2, O95674); CDP-diacylglycerol--glycerol-3-phosphate 3-phosphatidyltransferase, mitochondrial (PGS1, Q32NB8); Phosphatidylglycerophosphatase and protein-tyrosine phosphatase 1 (PTPMT1, Q8WUK0); Cardiolipin synthase (CRLS1, Q9UJA2); Glycerol-3-phosphate acyltransferase

## Genes in the diagram
GPAM

## Metabolites
Anteisotridecanoyl-CoA; CDP-DG(i-15:0/i-19:0); Coenzyme A; Cytidine monophosphate; Cytidine triphosphate; Dihydroxyacetone phosphate; Glycerol 3-phosphate; Hydrogen Ion; LysoPA(a-13:0/0:0); NAD; NADH; Pentadecanoyl-CoA; PG(16:0/16:0); Phosphate; Pyrophosphate; Water

## Summary
Cardiolipin (CL) is an important component of the inner mitochondrial membrane where it constitutes about 20% of the total lipid composition. It is essential for the optimal function of numerous enzymes that are involved in mitochondrial energy metabolism (Wikipedia). Cardiolipin biosynthesis occurs mainly in the mitochondria, but there also exists an alternative synthesis route for CDP-diacylglycerol that takes place in the endoplasmic reticulum. This second route may supplement this pathway. All membrane-localized enzymes are coloured dark green in the image. First, dihydroxyacetone phosphate (or glycerone phosphate) from glycolysis is used by the cytosolic enzyme glycerol-3-phosphate dehydrogenase [NAD(+)] to synthesize sn-glycerol 3-phosphate. Second, the mitochondrial outer membrane enzyme glycerol-3-phosphate acyltransferase esterifies an acyl-group to the sn-1 position of sn-glycerol 3-phosphate to form 1-acyl-sn-glycerol 3-phosphate (lysophosphatidic acid or LPA). Third, the enzyme 1-acyl-sn-glycerol-3-phosphate acyltransferase converts LPA into phosphatidic acid (PA or 1,2-diacyl-sn-glycerol 3-phosphate) by esterifying an acyl-group to the sn-2 position of the glycerol backbone. PA is then transferred to the inner mitochondrial membrane to continue cardiolipin synthesis. Fourth, magnesium-dependent phosphatidate cytidylyltransferase catalyzes the conversion of PA into CDP-diacylglycerol. Fifth, CDP-diacylglycerol--glycerol-3-phosphate 3-phosphatidyltransferase synthesizes phosphatidylglycerophosphate (PGP). Sixth, phosphatidylglycerophosphatase and protein-tyrosine phosphatase dephosphorylates PGP to form phosphatidylglycerol (PG). Last, cardiolipin synthase catalyzes the synthesis of cardiolipin by transferring a phosphatidyl group from a second CDP-diacylglycerol to PG. It requires a divalent metal cation cofactor.

## References
PMID 16678169, PMID 21173190, PMID 22409430, PMID 16460752, PMID 24549054, PMID 7772607, PMID 14702039, PMID 17974005